One subsystem of Recon2.2_FBC_trimmed_final (PhysiCelldFBA/dfba_sbml_models), a genome-scale metabolic model of an organism or community that the file does not name: 6 reactions and 5 genes.
The model file names no subsystems; reactions are grouped by the subsystem or pathway that their identifiers have in BiGG, VMH, KEGG or MetaCyc, so a group may be only a fragment of its pathway.

- ATP(4-) + CMP(2-) <-> ADP(3-) + CDP(3-) in the nucleus. cytidylate kinase (CMP),nuclear (EC 2.7.4.14, 2.7.4.25), encoded by HGNC_18170.
- dCMP(2-) + H2O + H+ -> dUMP(2-) + ammonium in the cytoplasm. dCMP deaminase (EC 3.5.4.12), encoded by HGNC_2710.
- ATP(4-) + 2'-deoxyuridine -> ADP(3-) + dUMP(2-) + H+ in the mitochondrion. deoxyuridine kinase (ATP:Deoxyuridine), mitochondrial (EC 2.7.1.145, 2.7.1.21), encoded by HGNC_11831.
- dUTP + H2O -> dUMP(2-) + H+ + diphosphate(3-) in the mitochondrion. dUTP diphosphatase (EC 3.6.1.-, 3.6.1.23, 3.6.1.9), encoded by HGNC_3078 or HGNC_6176.
- dUTP + H2O -> dUMP(2-) + H+ + diphosphate(3-) in the nucleus. dUTP diphosphatase, nuclear (EC 3.6.1.-, 3.6.1.23, 3.6.1.9), encoded by HGNC_3078.
- ATP(4-) + thymidine -> ADP(3-) + dTMP(2-) + H+ in the mitochondrion. thymidine kinase (ATP:thymidine) (EC 2.7.1.145, 2.7.1.21), encoded by HGNC_11831.

Genes: HGNC_18170, HGNC_2710, HGNC_11831, HGNC_3078, HGNC_6176

Subsystem: Pyrimidine metabolism